Lactobacillus acidophilus strain KLDS 1.0901 (Tjmoutinho/Lactobacillus): Starch and sucrose metabolism
Organism: Lactobacillus acidophilus
12 reactions and 12 genes.
The model file names no subsystems; reactions are grouped by the subsystem or pathway that their identifiers have in BiGG, VMH, KEGG or MetaCyc, so a group may be only a fragment of its pathway.

1. alpha,alpha-Trehalose:orthophosphate beta-D-glucosyltransferase (rxn01966_c), EC 2.4.1.64
   Phosphate + TRHL ⇌ D-Glucose + beta-D-Glucose 1-phosphate  (cytosol)
   Genes: 1579__SBML_DOT1SBML_DOT__peg_._158

2. Maltose:phosphate 1-beta-D-glucosyltransferase (rxn01132_c), EC 2.4.1.8
   Phosphate + Maltose ⇌ D-Glucose + beta-D-Glucose 1-phosphate  (cytosol)
   Genes: 1579__SBML_DOT1SBML_DOT__peg_._158

3. alpha,alpha-Trehalose-6-phosphate phosphoglucohydrolase (rxn00606_c), EC 3.2.1.122, 3.2.1.93
   H2O + Trehalose 6-phosphate ⇌ D-Glucose + D-glucose-6-phosphate  (cytosol)
   Genes: 1579__SBML_DOT1SBML_DOT__peg_._988

4. Maltodextrin glucosidase (maltotriose) (rxn05746_c), EC 2.4.1.8, 3.2.1.20
   H2O + Amylotriose ⇌ D-Glucose + Maltose  (cytosol)
   Genes: 1579__SBML_DOT1SBML_DOT__peg_._156

5. maltose glucohydrolase (rxn00022_c), EC 3.2.1.20
   H2O + Maltose → 2 D-Glucose  (cytosol)
   Genes: 1579__SBML_DOT1SBML_DOT__peg_._156 or 1579__SBML_DOT1SBML_DOT__peg_._1601

6. beta-D-Glucose 1-phosphate 1,6-phosphomutase (rxn01967_c), EC 5.4.2.6
   beta-D-Glucose 1-phosphate ⇌ beta-D-Glucose 6-phosphate  (cytosol)
   Genes: 1579__SBML_DOT1SBML_DOT__peg_._159 or 1579__SBML_DOT1SBML_DOT__peg_._159

7. cellobiose glucohydrolase (rxn00020_c), EC 3.2.1.21
   H2O + CELB → 2 beta-D-Glucose  (cytosol)
   Genes: 1579__SBML_DOT1SBML_DOT__peg_._1108

8. Maltose-6'-phosphate 6-phosphoglucohydrolase (rxn00607_c), EC 3.2.1.122
   H2O + maltose-6-phosphate → D-Glucose + D-glucose-6-phosphate  (cytosol)
   Genes: 1579__SBML_DOT1SBML_DOT__peg_._333

9. cellobiose glucohydrolase (rxn00222_c), EC 3.2.1.21, 3.2.1.74
   H2O + CELB → 2 D-Glucose  (cytosol)
   Genes: 1579__SBML_DOT1SBML_DOT__peg_._1108

10. sucrose:phosphate alpha-D-glucosyltransferase (rxn00577_c), EC 2.4.1.7
   Phosphate + Sucrose ⇌ D-Fructose + Glucose-1-phosphate  (cytosol)
   Genes: 1579__SBML_DOT1SBML_DOT__peg_._1472 or 1579__SBML_DOT1SBML_DOT__peg_._579

11. ATP:alpha-D-glucose-1-phosphate adenylyltransferase (rxn00695_c), EC 2.7.7.27
   ATP + Glucose-1-phosphate ⇌ PPi + ADPglucose  (cytosol)
   Genes: 1579__SBML_DOT1SBML_DOT__peg_._1304 and 1579__SBML_DOT1SBML_DOT__peg_._1305

12. 3-phospho-D-glyceroyl-phosphate:alpha-D-glucose-1-phosphate 6-phosphotransferase (rxn01215_c), EC 2.7.1.106
   H+ + Glucose-1-phosphate + 1,3-Bisphospho-D-glycerate ⇌ 3-Phosphoglycerate + alpha-D-glucose-1,6-biphosphate  (cytosol)
   Genes: 1579__SBML_DOT1SBML_DOT__peg_._1043

Genes: 1579__SBML_DOT1SBML_DOT__peg_._156, 1579__SBML_DOT1SBML_DOT__peg_._1601, 1579__SBML_DOT1SBML_DOT__peg_._1304, 1579__SBML_DOT1SBML_DOT__peg_._1305, 1579__SBML_DOT1SBML_DOT__peg_._158, 1579__SBML_DOT1SBML_DOT__peg_._1108, 1579__SBML_DOT1SBML_DOT__peg_._1043, 1579__SBML_DOT1SBML_DOT__peg_._159, 1579__SBML_DOT1SBML_DOT__peg_._988, 1579__SBML_DOT1SBML_DOT__peg_._333, 1579__SBML_DOT1SBML_DOT__peg_._1472, 1579__SBML_DOT1SBML_DOT__peg_._579